L_lactis_3A (DriesClose/Validation-PaRMMoSaHN): TCA cycle V (2-oxoglutarate synthase)
Organism: an organism or community that the file does not name
24 reactions and 7 genes.

- H2O + Acetyl-CoA + Oxaloacetate => H+ + CoA + Citrate in the cytosol. acetyl-CoA:oxaloacetate C-acetyltransferase (thioester-hydrolysing) (EC 2.3.3.3, 2.3.3.16, 2.3.3.1, 4.1.3.7), encoded by EABAIN_03345.
- Citrate <=> Isocitrate in the cytosol. citrate hydroxymutase (EC 4.2.1.3, 4.2.1.4), encoded by EABAIN_03350.
- NADP + Isocitrate => CO2 + 2-Oxoglutarate + NADPH in the cytosol. Isocitrate:NADP+ oxidoreductase (decarboxylating) (EC 1.1.1.42), encoded by EABAIN_03355.
- NADP + Isocitrate <=> H+ + NADPH + Oxalosuccinate in the cytosol. Isocitrate:NADP+ oxidoreductase (decarboxylating) (EC 1.1.1.42), encoded by EABAIN_03355.
- H+ + Oxalosuccinate => CO2 + 2-Oxoglutarate in the cytosol. oxalosuccinate carboxy-lyase (2-oxoglutarate-forming) (EC 1.1.1.42), encoded by EABAIN_03355.
- NADP + D-threo-Isocitric acid <=> H+ + NADPH + Oxalosuccinate in the cytosol. Isocitrate:NADP+ oxidoreductase (EC 1.1.1.42), encoded by EABAIN_03355.
- NADP + D-erythro-Isocitric acid <=> H+ + NADPH + Oxalosuccinate in the cytosol. Isocitrate:NADP+ oxidoreductase (EC 1.1.1.42), encoded by EABAIN_03355.
- Isocitrate <=> H2O + cis-Aconitate in the cytosol. isocitrate hydro-lyase (cis-aconitate-forming) (EC 4.2.1.3, 4.2.1.4), encoded by EABAIN_03350.
- Citrate <=> H2O + cis-Aconitate in the cytosol. citrate hydro-lyase (cis-aconitate-forming) (EC 4.2.1.3, 4.2.1.4), encoded by EABAIN_03350.
- D-threo-Isocitric acid <=> H2O + cis-Aconitate in the cytosol. isocitrate hydro-lyase (cis-aconitate-forming) (EC 4.2.1.3, 4.2.1.4), encoded by EABAIN_03350.
- D-erythro-Isocitric acid <=> H2O + cis-Aconitate in the cytosol. isocitrate hydro-lyase (cis-aconitate-forming) (EC 4.2.1.3, 4.2.1.4), encoded by EABAIN_03350.
- Citrate <=> D-threo-Isocitric acid in the cytosol. citrate hydroxymutase (EC 4.2.1.3, 4.2.1.4), encoded by EABAIN_03350.
- NADP + D-threo-Isocitric acid => CO2 + 2-Oxoglutarate + NADPH in the cytosol. Isocitrate:NADP+ oxidoreductase (decarboxylating) (EC 1.1.1.42), encoded by EABAIN_03355.
- Citrate <=> D-erythro-Isocitric acid in the cytosol. citrate hydroxymutase (EC 4.2.1.3, 4.2.1.4), encoded by EABAIN_03350.
- NADP + D-erythro-Isocitric acid => CO2 + 2-Oxoglutarate + NADPH in the cytosol. Isocitrate:NADP+ oxidoreductase (decarboxylating) (EC 1.1.1.42), encoded by EABAIN_03355.
- L-Malate <=> H2O + Fumarate in the cytosol. (S)-malate hydro-lyase (fumarate-forming) (EC 4.2.1.2), no gene assigned.
- Fumarate + Menaquinol 8 => Succinate + Menaquinone 8 in the cytosol. fumarate reductase (EC 1.3.5.1), encoded by (EABAIN_02060 or EABAIN_06650 or EABAIN_06655) and EABAIN_06000.
- ATP + CoA + Succinate <=> Phosphate + ADP + Succinyl-CoA in the cytosol. Succinate:CoA ligase (ADP-forming) (EC 6.2.1.5), no gene assigned.
- Succinate + Ubiquinone-8 => Fumarate + Ubiquinol-8 in the cytosol. fumarate reductase complex (i.e. FRD, involved in anaerobic respiration, repressed in aerobic respiration) (EC 1.3.5.1), no gene assigned.
- Fumarate + 2-Demethylmenaquinol 8 => Succinate + 2-Demethylmenaquinone 8 in the cytosol. fumarate reductase (EC 1.3.5.1), encoded by (EABAIN_02060 or EABAIN_06650 or EABAIN_06655) and EABAIN_06000.
- Succinate + Ubiquinone-6 => Fumarate + Ubiquinol-6 in the cytosol. Succinic dehydrogenase (EC 1.3.5.1), no gene assigned.
- Fumarate [cytosol] + mql7 [extracellular space] <=> Succinate [cytosol] + Menaquinone 7 [extracellular space]. succinate dehydrogenase (menaquinol 7:0 proton) (EC 1.3.5.1), encoded by (EABAIN_02060 or EABAIN_06650 or EABAIN_06655) and EABAIN_06000.
- Fumarate [cytosol] + methymenaquinol 7 [extracellular space] => Succinate [cytosol] + methylmenaquinone 7 [extracellular space]. succinate dehydrogenase (methylmenaquinol 7: 0proton) (EC 1.3.5.1), encoded by (EABAIN_02060 or EABAIN_06650 or EABAIN_06655) and EABAIN_06000.
- H+ + ATP + CoA + Itaconate <=> Phosphate + ADP + Itaconyl-CoA in the cytosol. Itaconate:CoA ligase (ADP-forming) (EC 6.2.1.5), no gene assigned.

Genes: EABAIN_03355, EABAIN_03345, EABAIN_03350, EABAIN_02060, EABAIN_06650, EABAIN_06655, EABAIN_06000